Pseudomonas_E_qingdaonensis_S29_bc29_testmultiplegenomes (TheMEMOLab/SalmonMicrobialGenomeAtlas_SMGA), a genome-scale metabolic model of an organism or community that the file does not name: subsystems with one or two reactions
The model file names no subsystems; reactions are grouped by the subsystem or pathway that their identifiers have in BiGG, VMH, KEGG or MetaCyc, so a group may be only a fragment of its pathway.

(aminomethyl)phosphonate degradation
1. diphosphate phosphohydrolase (R_rxn00001), EC 3.6.1.1
   H2O + Diphosphate => H+ + 2 Phosphate  (cytosol)
   Genes: Pseudomonas_E_qingdaonensis_S29_bc29__testmultiplegenomes.RAST.CDS.5637

iron reduction and absorption
1. Fe2 plus NAD plus oxidoreductase (R_rxn00068), EC 1.16.1.7
   H+ + 2 Fe2+ + NAD+ => 2 Iron (Fe3+) + NADH  (cytosol)
   Genes: unknown gene

pyruvate fermentation to acetate and lactate I
1. pyruvate NAD plus 2 oxidoreductase CoA acetylating (R_rxn00154), EC 1.2.1.-, 1.2.1.M10, 1.2.4.1
   Pyruvate + NAD+ + CoA => CO2 + NADH + Acetyl-CoA  (cytosol)
   Genes: Pseudomonas_E_qingdaonensis_S29_bc29__testmultiplegenomes.RAST.CDS.4894 or (Pseudomonas_E_qingdaonensis_S29_bc29__testmultiplegenomes.RAST.CDS.5363 or Pseudomonas_E_qingdaonensis_S29_bc29__testmultiplegenomes.RAST.CDS.1355 or Pseudomonas_E_qingdaonensis_S29_bc29__testmultiplegenomes.RAST.CDS.5364 or Pseudomonas_E_qingdaonensis_S29_bc29__testmultiplegenomes.RAST.CDS.1358 or Pseudomonas_E_qingdaonensis_S29_bc29__testmultiplegenomes.RAST.CDS.6019 or Pseudomonas_E_qingdaonensis_S29_bc29__testmultiplegenomes.RAST.CDS.6017 or Pseudomonas_E_qingdaonensis_S29_bc29__testmultiplegenomes.RAST.CDS.6016 or Pseudomonas_E_qingdaonensis_S29_bc29__testmultiplegenomes.RAST.CDS.1356 or Pseudomonas_E_qingdaonensis_S29_bc29__testmultiplegenomes.RAST.CDS.6018) or Pseudomonas_E_qingdaonensis_S29_bc29__testmultiplegenomes.RAST.CDS.5362

Butanoate metabolism
1. Malate NAD plus oxidoreductase decarboxylating (R_rxn00160), EC 1.1.1.83
   NAD+ + D-Malate => CO2 + Pyruvate + NADH  (cytosol)
   Genes: Pseudomonas_E_qingdaonensis_S29_bc29__testmultiplegenomes.RAST.CDS.1993
2. Acetoacetate CoA ligase AMP forming (R_rxn00988), EC 6.2.1.16
   ATP + CoA + Acetoacetate => H+ + Diphosphate + AMP + Acetoacetyl-CoA  (cytosol)
   Genes: (Pseudomonas_E_qingdaonensis_S29_bc29__testmultiplegenomes.RAST.CDS.3020 or Pseudomonas_E_qingdaonensis_S29_bc29__testmultiplegenomes.RAST.CDS.1184 or Pseudomonas_E_qingdaonensis_S29_bc29__testmultiplegenomes.RAST.CDS.3021 or Pseudomonas_E_qingdaonensis_S29_bc29__testmultiplegenomes.RAST.CDS.3019 or Pseudomonas_E_qingdaonensis_S29_bc29__testmultiplegenomes.RAST.CDS.2098 or Pseudomonas_E_qingdaonensis_S29_bc29__testmultiplegenomes.RAST.CDS.2099) and (Pseudomonas_E_qingdaonensis_S29_bc29__testmultiplegenomes.RAST.CDS.2005 or Pseudomonas_E_qingdaonensis_S29_bc29__testmultiplegenomes.RAST.CDS.2004 or Pseudomonas_E_qingdaonensis_S29_bc29__testmultiplegenomes.RAST.CDS.2006 or Pseudomonas_E_qingdaonensis_S29_bc29__testmultiplegenomes.RAST.CDS.1790)

pyruvate fermentation to ethanol II
1. pyruvate carboxy lyase acetaldehyde forming (R_rxn00168), EC 4.1.1.1
   H+ + Pyruvate => CO2 + Acetaldehyde  (cytosol)
   Genes: Pseudomonas_E_qingdaonensis_S29_bc29__testmultiplegenomes.RAST.CDS.5966

Taurine and hypotaurine metabolism
1. acetyl CoA phosphate acetyltransferase (R_rxn00173), EC 2.3.1.8
   Phosphate + Acetyl-CoA <=> CoA + Acetyl phosphate  (cytosol)
   Genes: Pseudomonas_E_qingdaonensis_S29_bc29__testmultiplegenomes.RAST.CDS.3765
2. Taurine 2 oxoglutarate O2 oxidoreductase sulfite forming (R_rxn03630), EC 1.14.11.17
   O2 + 2-Oxoglutarate + Taurine => CO2 + Succinate + Sulfite + Aminoacetaldehyde  (cytosol)
   Genes: Pseudomonas_E_qingdaonensis_S29_bc29__testmultiplegenomes.RAST.CDS.4523 or Pseudomonas_E_qingdaonensis_S29_bc29__testmultiplegenomes.RAST.CDS.4598 or Pseudomonas_E_qingdaonensis_S29_bc29__testmultiplegenomes.RAST.CDS.4522

superoxide radicals degradation
1. superoxide superoxide oxidoreductase (R_rxn00206), EC 1.15.1.1
   O2 + Hydrogen peroxide => 2 H+ + 2 Superoxide anion  (cytosol)
   Genes: Pseudomonas_E_qingdaonensis_S29_bc29__testmultiplegenomes.RAST.CDS.3534 or Pseudomonas_E_qingdaonensis_S29_bc29__testmultiplegenomes.RAST.CDS.6098

Galactose metabolism
1. UDP glucose 4 epimerase (R_rxn00214), EC 5.1.3.2
   UDPglucose <=> UDPgalactose  (cytosol)
   Genes: Pseudomonas_E_qingdaonensis_S29_bc29__testmultiplegenomes.RAST.CDS.4459 or Pseudomonas_E_qingdaonensis_S29_bc29__testmultiplegenomes.RAST.CDS.1844 or Pseudomonas_E_qingdaonensis_S29_bc29__testmultiplegenomes.RAST.CDS.298 or Pseudomonas_E_qingdaonensis_S29_bc29__testmultiplegenomes.RAST.CDS.5572

D-Alanine metabolism
1. alanine racemase (R_rxn00283), EC 5.1.1.1
   L-Alanine <=> D-Alanine  (cytosol)
   Genes: Pseudomonas_E_qingdaonensis_S29_bc29__testmultiplegenomes.RAST.CDS.5048 or Pseudomonas_E_qingdaonensis_S29_bc29__testmultiplegenomes.RAST.CDS.5049
2. D alanine D alanine ligase ADP forming (R_rxn00851), EC 6.3.2.4
   ATP + 2 D-Alanine => H+ + ADP + Phosphate + D-Alanyl-D-alanine  (cytosol)
   Genes: Pseudomonas_E_qingdaonensis_S29_bc29__testmultiplegenomes.RAST.CDS.6054

Carbon fixation pathways in prokaryotes
1. Succinate acceptor oxidoreductase (R_rxn00288), EC 1.3.99.1
   H+ + FAD + Succinate => Fumarate + FADH2  (cytosol)
   Genes: Pseudomonas_E_qingdaonensis_S29_bc29__testmultiplegenomes.RAST.CDS.2582 or Pseudomonas_E_qingdaonensis_S29_bc29__testmultiplegenomes.RAST.CDS.2583

Chloroalkane and chloroalkene degradation
1. Formaldehyde NAD plus oxidoreductase (R_rxn00429), EC 1.2.1.46
   H2O + NAD+ + Formaldehyde <=> 2 H+ + NADH + Formate  (cytosol)
   Genes: Pseudomonas_E_qingdaonensis_S29_bc29__testmultiplegenomes.RAST.CDS.5347

Phosphonate and phosphinate metabolism
1. 2 Aminoethylphosphonate pyruvate aminotransferase (R_rxn02900), EC 2.6.1.37
   Pyruvate + 2 Aminoethyl phosphonate <=> L-Alanine + ppaca  (cytosol)
   Genes: Pseudomonas_E_qingdaonensis_S29_bc29__testmultiplegenomes.RAST.CDS.2433
2. 2 Phosphonoacetaldehyde phosphonohydrolase (R_rxn00537), EC 3.11.1.1
   H2O + ppaca => H+ + Phosphate + Acetaldehyde  (cytosol)
   Genes: Pseudomonas_E_qingdaonensis_S29_bc29__testmultiplegenomes.RAST.CDS.2434 or Pseudomonas_E_qingdaonensis_S29_bc29__testmultiplegenomes.RAST.CDS.2435

pentose phosphate pathway (oxidative branch) I
1. D glucose 6 phosphate NADP plus 1 oxidoreductase (R_rxn00604), EC 1.1.1.363, 1.1.1.49
   NADP+ + D-Glucose 6-phosphate => H+ + NADPH + 6-phospho-D-glucono-1,5-lactone  (cytosol)
   Genes: Pseudomonas_E_qingdaonensis_S29_bc29__testmultiplegenomes.RAST.CDS.4922 or Pseudomonas_E_qingdaonensis_S29_bc29__testmultiplegenomes.RAST.CDS.1160 or Pseudomonas_E_qingdaonensis_S29_bc29__testmultiplegenomes.RAST.CDS.3460 or Pseudomonas_E_qingdaonensis_S29_bc29__testmultiplegenomes.RAST.CDS.4923 or Pseudomonas_E_qingdaonensis_S29_bc29__testmultiplegenomes.RAST.CDS.3461

beta-alanine biosynthesis II
1. Propanoate CoA ligase AMP forming (R_rxn00674), EC 6.2.1.1, 6.2.1.17
   ATP + CoA + Propionate (n-C3:0) => H+ + Diphosphate + AMP + Propanoyl-CoA  (cytosol)
   Genes: Pseudomonas_E_qingdaonensis_S29_bc29__testmultiplegenomes.RAST.CDS.2030

glycerol degradation V
1. Phosphoenolpyruvate glycerone phosphotransferase (R_rxn00745), EC 2.7.1.121
   Phosphoenolpyruvate + Dihydroxyacetone <=> Pyruvate + Dihydroxyacetone phosphate  (cytosol)
   Genes: Pseudomonas_E_qingdaonensis_S29_bc29__testmultiplegenomes.RAST.CDS.3741 or Pseudomonas_E_qingdaonensis_S29_bc29__testmultiplegenomes.RAST.CDS.3742

Carbon fixation in photosynthetic organisms
1. D Fructose 6 phosphate D glyceraldehyde 3 phosphate glycolaldehyde transferase (R_rxn00785), EC 2.2.1.1
   D-Fructose 6-phosphate + Glyceraldehyde 3-phosphate <=> D-Erythrose 4-phosphate + D-Xylulose 5-phosphate  (cytosol)
   Genes: Pseudomonas_E_qingdaonensis_S29_bc29__testmultiplegenomes.RAST.CDS.4276 or Pseudomonas_E_qingdaonensis_S29_bc29__testmultiplegenomes.RAST.CDS.4277
2. Sedoheptulose 1 7 bisphosphate D glyceraldehyde 3 phosphate lyase (R_rxn01334), EC 4.1.2.-, 4.1.2.13
   Sedoheptulose 1,7-bisphosphate <=> Dihydroxyacetone phosphate + D-Erythrose 4-phosphate  (cytosol)
   Genes: Pseudomonas_E_qingdaonensis_S29_bc29__testmultiplegenomes.RAST.CDS.4269

Inositol phosphate metabolism
1. 1D myo Inositol 1 phosphate phosphohydrolase (R_rxn00881), EC 3.1.3.25
   H2O + 1D-myo-Inositol 1-phosphate => Phosphate + Myo-Inositol  (cytosol)
   Genes: Pseudomonas_E_qingdaonensis_S29_bc29__testmultiplegenomes.RAST.CDS.3628 or Pseudomonas_E_qingdaonensis_S29_bc29__testmultiplegenomes.RAST.CDS.3627
2. 1D myo Inositol 4 phosphate phosphohydrolase (R_rxn00882), EC 3.1.3.25
   H2O + 1D-myo-Inositol 4-phosphate => Phosphate + Myo-Inositol  (cytosol)
   Genes: Pseudomonas_E_qingdaonensis_S29_bc29__testmultiplegenomes.RAST.CDS.3628 or Pseudomonas_E_qingdaonensis_S29_bc29__testmultiplegenomes.RAST.CDS.3627

superpathway of (Kdo)2-lipid A biosynthesis
1. D arabinose 5 phosphate aldose ketose isomerase (R_rxn01117), EC 5.3.1.13
   D-Arabinose 5-phosphate <=> D-Ribulose 5-phosphate  (cytosol)
   Genes: Pseudomonas_E_qingdaonensis_S29_bc29__testmultiplegenomes.RAST.CDS.3523

L-lysine biosynthesis I
1. L Aspartate 4 semialdehyde hydro lyase adding pyruvate and cyclizing (R_rxn01644), EC 4.2.1.52
   Pyruvate + L-Aspartate 4-semialdehyde => 2 H2O + H+ + 2,3-Dihydrodipicolinate  (cytosol)
   Genes: Pseudomonas_E_qingdaonensis_S29_bc29__testmultiplegenomes.RAST.CDS.3084 or Pseudomonas_E_qingdaonensis_S29_bc29__testmultiplegenomes.RAST.CDS.3083

Biosynthesis of siderophore group nonribosomal peptides
1. Isochorismate pyruvate hydrolase (R_rxn02177), EC 3.3.2.1
   H2O + Isochorismate => Pyruvate + 2,3-Dihydro-2,3-dihydroxybenzoate  (cytosol)
   Genes: Pseudomonas_E_qingdaonensis_S29_bc29__testmultiplegenomes.RAST.CDS.2399 or Pseudomonas_E_qingdaonensis_S29_bc29__testmultiplegenomes.RAST.CDS.326 or Pseudomonas_E_qingdaonensis_S29_bc29__testmultiplegenomes.RAST.CDS.2456

Selenocompound metabolism
1. ATP selenide water phosphotransferase (R_rxn02569), EC 2.7.9.3
   ATP + H2O + Selenide => 2 H+ + Phosphate + AMP + Selenophosphate  (cytosol)
   Genes: Pseudomonas_E_qingdaonensis_S29_bc29__testmultiplegenomes.RAST.CDS.1976 or Pseudomonas_E_qingdaonensis_S29_bc29__testmultiplegenomes.RAST.CDS.1977

Cyanoamino acid metabolism
1. 5 Glutamyl peptide amino acid 5 glutamyltransferase (R_rxn02791), EC 2.3.2.2
   L-Glutamate + L-3-Cyanoalanine <=> H2O + Gamma-Glutamyl-beta-cyanoalanine  (cytosol)
   Genes: Pseudomonas_E_qingdaonensis_S29_bc29__testmultiplegenomes.RAST.CDS.3986 or Pseudomonas_E_qingdaonensis_S29_bc29__testmultiplegenomes.RAST.CDS.1006

enterobacterial common antigen biosynthesis
1. dTDP 4 amino 4 6 dideoxy D galactose 2 oxoglutarate aminotransferase (R_rxn03066), EC 2.6.1.-, 2.6.1.33, 2.6.1.59
   2-Oxoglutarate + DTDP-4-amino-4,6-dideoxy-D-galactose <=> L-Glutamate + DTDP-4-dehydro-6-deoxy-D-glucose  (cytosol)
   Genes: Pseudomonas_E_qingdaonensis_S29_bc29__testmultiplegenomes.RAST.CDS.2857 or Pseudomonas_E_qingdaonensis_S29_bc29__testmultiplegenomes.RAST.CDS.2858
2. UDP N acetyl D glucosamine undecaprenyl phosphate N acetyl D glucosamine phosphotransferase (R_rxn08040), EC 2.7.8.33
   UDP-N-acetyl-D-glucosamine + Undecaprenyl phosphate <=> UMP + Undecaprenyl diphospho N-acetyl-glucosamine  (cytosol)
   Genes: Pseudomonas_E_qingdaonensis_S29_bc29__testmultiplegenomes.RAST.CDS.3902

Styrene degradation
1. R05551 (R_rxn03839), EC 3.5.1.4
   H2O + Acrylamide => Ammonium + Acrylic acid  (cytosol)
   Genes: Pseudomonas_E_qingdaonensis_S29_bc29__testmultiplegenomes.RAST.CDS.5419 or Pseudomonas_E_qingdaonensis_S29_bc29__testmultiplegenomes.RAST.CDS.3601 or Pseudomonas_E_qingdaonensis_S29_bc29__testmultiplegenomes.RAST.CDS.114 or Pseudomonas_E_qingdaonensis_S29_bc29__testmultiplegenomes.RAST.CDS.113

rubber biosynthesis
1. Farnesyl diphosphate Isopentenyl diphosphate farnesyl cistransferase (R_rxn03843), EC 2.5.1.-
   Isopentenyl diphosphate + Farnesyl diphosphate => H+ + Diphosphate + Trans,trans,cis-Geranylgeranyl diphosphate  (cytosol)
   Genes: Pseudomonas_E_qingdaonensis_S29_bc29__testmultiplegenomes.RAST.CDS.3300

Aminobenzoate degradation
1. Acylamide aminohydrolase (R_rxn03869), EC 3.5.1.4
   H2O + bzam => Ammonium + Benzoate  (cytosol)
   Genes: Pseudomonas_E_qingdaonensis_S29_bc29__testmultiplegenomes.RAST.CDS.5419 or Pseudomonas_E_qingdaonensis_S29_bc29__testmultiplegenomes.RAST.CDS.3601 or Pseudomonas_E_qingdaonensis_S29_bc29__testmultiplegenomes.RAST.CDS.114 or Pseudomonas_E_qingdaonensis_S29_bc29__testmultiplegenomes.RAST.CDS.113

Butirosin and neomycin biosynthesis
1. FMNH2 NADP plus oxidoreductase (R_rxn03975), EC 1.5.1.-, 1.5.1.29, 1.5.1.38
   2 H+ + NADPH + FMN => NADP+ + Reduced FMN  (cytosol)
   Genes: Pseudomonas_E_qingdaonensis_S29_bc29__testmultiplegenomes.RAST.CDS.4515

superpathway of purine nucleotides de novo biosynthesis II
1. glycinamide ribonucleotide transformylase (R_rxn04783), EC 2.1.2.-
   ATP + Formate + N1-(5-Phospho-D-ribosyl)glycinamide => H+ + ADP + Phosphate + N2-Formyl-N1-(5-phospho-D-ribosyl)glycinamide  (cytosol)
   Genes: Pseudomonas_E_qingdaonensis_S29_bc29__testmultiplegenomes.RAST.CDS.3396

formaldehyde oxidation II (glutathione-dependent)
1. S hydroxymethylglutathione NADP plus oxidoreductase (R_rxn04938), EC 1.1.1.284
   NADP+ + Hydroxymethylglutathione <=> H+ + NADPH + S-Formylglutathione  (cytosol)
   Genes: Pseudomonas_E_qingdaonensis_S29_bc29__testmultiplegenomes.RAST.CDS.3272 or Pseudomonas_E_qingdaonensis_S29_bc29__testmultiplegenomes.RAST.CDS.3273

adenosylcobalamin biosynthesis II (aerobic)
1. S adenosyl L methionine uroporphyrinogen III C methyltransferase (R_rxn05005), EC 2.1.1.107
   S-Adenosyl-L-methionine + Uroporphyrinogen III <=> H+ + S-Adenosyl-L-homocysteine + pre1  (cytosol)
   Genes: Pseudomonas_E_qingdaonensis_S29_bc29__testmultiplegenomes.RAST.CDS.957 or Pseudomonas_E_qingdaonensis_S29_bc29__testmultiplegenomes.RAST.CDS.955 or Pseudomonas_E_qingdaonensis_S29_bc29__testmultiplegenomes.RAST.CDS.956
2. S adenosyl L methionine precorrin 1 C methyltransferase (R_rxn05006), EC 2.1.1.107
   S-Adenosyl-L-methionine + pre1 <=> S-Adenosyl-L-homocysteine + Dihydrosirohydrochlorin  (cytosol)
   Genes: Pseudomonas_E_qingdaonensis_S29_bc29__testmultiplegenomes.RAST.CDS.956 or Pseudomonas_E_qingdaonensis_S29_bc29__testmultiplegenomes.RAST.CDS.957 or Pseudomonas_E_qingdaonensis_S29_bc29__testmultiplegenomes.RAST.CDS.955

glycerol degradation I
1. RXN0 1683cemaizeexpGLYCEROL (R_rxn05581)
   Glycerol [cytosol] <=> Glycerol [extracellular space]
   Genes: Pseudomonas_E_qingdaonensis_S29_bc29__testmultiplegenomes.RAST.CDS.6287

long-chain fatty acid activation
1. acyl coenzyme A ligase (R_rxn05736), EC 6.2.1.3
   ATP + CoA + Tetradecanoate (n-C14:0) => H+ + Diphosphate + AMP + Tetradecanoyl-CoA (n-C14:0CoA)  (cytosol)
   Genes: Pseudomonas_E_qingdaonensis_S29_bc29__testmultiplegenomes.RAST.CDS.2099 or Pseudomonas_E_qingdaonensis_S29_bc29__testmultiplegenomes.RAST.CDS.2098 or Pseudomonas_E_qingdaonensis_S29_bc29__testmultiplegenomes.RAST.CDS.3021 or Pseudomonas_E_qingdaonensis_S29_bc29__testmultiplegenomes.RAST.CDS.1184 or Pseudomonas_E_qingdaonensis_S29_bc29__testmultiplegenomes.RAST.CDS.3019 or Pseudomonas_E_qingdaonensis_S29_bc29__testmultiplegenomes.RAST.CDS.3020
2. acyl coenzyme A ligase (R_rxn09449), EC 6.2.1.3
   ATP + CoA + Octadecanoate (n-C18:0) => H+ + Diphosphate + AMP + Stearoyl-CoA (n-C18:0CoA)  (cytosol)
   Genes: Pseudomonas_E_qingdaonensis_S29_bc29__testmultiplegenomes.RAST.CDS.2099 or Pseudomonas_E_qingdaonensis_S29_bc29__testmultiplegenomes.RAST.CDS.3021 or Pseudomonas_E_qingdaonensis_S29_bc29__testmultiplegenomes.RAST.CDS.1184 or Pseudomonas_E_qingdaonensis_S29_bc29__testmultiplegenomes.RAST.CDS.3019 or Pseudomonas_E_qingdaonensis_S29_bc29__testmultiplegenomes.RAST.CDS.2098 or Pseudomonas_E_qingdaonensis_S29_bc29__testmultiplegenomes.RAST.CDS.3020

Lipoic acid metabolism
1. ATP lipoate adenylyltransferase (R_rxn07584), EC 2.7.7.63
   ATP + Lipoate => Diphosphate + Lipoyl-AMP(1-)  (cytosol)
   Genes: Pseudomonas_E_qingdaonensis_S29_bc29__testmultiplegenomes.RAST.CDS.5477
2. ATP lipoate adenylyltransferase (R_rxn15699), EC 2.7.7.63
   ATP + Lipoate => Diphosphate + Lipoyl-AMP(1-)  (cytosol)
   Genes: Pseudomonas_E_qingdaonensis_S29_bc29__testmultiplegenomes.RAST.CDS.5477

Geraniol degradation
1. 3 hydroxy 3 4 methylpent 3 en 1 ylglutaryl CoA acetate lyase 7 methyl 3 oxooct 6 enoyl CoA forming (R_rxn07879), EC 4.1.3.26, 4.1.3.4
   3hgcoa <=> Acetate + 7moonlcoa  (cytosol)
   Genes: Pseudomonas_E_qingdaonensis_S29_bc29__testmultiplegenomes.RAST.CDS.893

9-decynoate biosynthesis
1. acyl acyl carrier protein synthetase n C10 0 (R_rxn08021), EC 6.2.1.20
   ATP + ACP + Decanoate (n-C10:0) => H+ + Diphosphate + AMP + Decanoyl-ACP (n-C10:0ACP)  (cytosol)
   Genes: (Pseudomonas_E_qingdaonensis_S29_bc29__testmultiplegenomes.RAST.CDS.204 or Pseudomonas_E_qingdaonensis_S29_bc29__testmultiplegenomes.RAST.CDS.206 or Pseudomonas_E_qingdaonensis_S29_bc29__testmultiplegenomes.RAST.CDS.205) or Pseudomonas_E_qingdaonensis_S29_bc29__testmultiplegenomes.RAST.CDS.421

ATP biosynthesis
1. F1 ATPase (R_rxn08173), EC 3.6.3.14, 7.1.2.2
   ADP [cytosol] + Phosphate [cytosol] + 4 H+ [extracellular space] <=> ATP [cytosol] + H2O [cytosol] + 3 H+ [cytosol]
   Genes: Pseudomonas_E_qingdaonensis_S29_bc29__testmultiplegenomes.RAST.CDS.4847 or Pseudomonas_E_qingdaonensis_S29_bc29__testmultiplegenomes.RAST.CDS.4846 or (Pseudomonas_E_qingdaonensis_S29_bc29__testmultiplegenomes.RAST.CDS.4843 and Pseudomonas_E_qingdaonensis_S29_bc29__testmultiplegenomes.RAST.CDS.4851 and (Pseudomonas_E_qingdaonensis_S29_bc29__testmultiplegenomes.RAST.CDS.4849 or Pseudomonas_E_qingdaonensis_S29_bc29__testmultiplegenomes.RAST.CDS.4850) and Pseudomonas_E_qingdaonensis_S29_bc29__testmultiplegenomes.RAST.CDS.4853 and Pseudomonas_E_qingdaonensis_S29_bc29__testmultiplegenomes.RAST.CDS.4848 and Pseudomonas_E_qingdaonensis_S29_bc29__testmultiplegenomes.RAST.CDS.4852) or (Pseudomonas_E_qingdaonensis_S29_bc29__testmultiplegenomes.RAST.CDS.4844 or Pseudomonas_E_qingdaonensis_S29_bc29__testmultiplegenomes.RAST.CDS.4845)

superpathway of histidine, purine, and pyrimidine biosynthesis
1. S dihydroorotate quinone oxidoreductase (R_rxn08335), EC 1.3.3.1, 1.3.5.2
   dhor_S + Ubiquinone-8 => Orotate + Ubiquinol-8  (cytosol)
   Genes: Pseudomonas_E_qingdaonensis_S29_bc29__testmultiplegenomes.RAST.CDS.538

ketogluconate metabolism
1. 5 dehydro D gluconate NADP plus 2 oxidoreductase (R_rxn08347), EC 1.1.1.-, 1.1.1.215
   H+ + NADPH + 2,5-diketo-D-gluconate <=> NADP+ + 5-Dehydro-D-gluconate  (cytosol)
   Genes: Pseudomonas_E_qingdaonensis_S29_bc29__testmultiplegenomes.RAST.CDS.5951

sporopollenin precursors biosynthesis
1. lauroyl CoA hydrolase (R_rxn08440), EC 3.1.2.2
   H2O + Dodecanoyl-CoA (n-C12:0CoA) => H+ + CoA + Dodecanoate (n-C12:0)  (cytosol)
   Genes: Pseudomonas_E_qingdaonensis_S29_bc29__testmultiplegenomes.RAST.CDS.5733

Biosynthesis of unsaturated fatty acids
1. Stearoyl CoA hydrolase (R_rxn08444), EC 3.1.2.2
   H2O + Stearoyl-CoA (n-C18:0CoA) => H+ + CoA + Octadecanoate (n-C18:0)  (cytosol)
   Genes: Pseudomonas_E_qingdaonensis_S29_bc29__testmultiplegenomes.RAST.CDS.5733

glycerol-3-phosphate to cytochrome bo oxidase electron transfer
1. sn glycerol 3 phosphate ubiquinone 8 oxidoreductase (R_rxn08556), EC 1.1.5.3, 1.1.99.5
   Glycerol 3-phosphate + Ubiquinone-8 => Dihydroxyacetone phosphate + Ubiquinol-8  (cytosol)
   Genes: Pseudomonas_E_qingdaonensis_S29_bc29__testmultiplegenomes.RAST.CDS.6284
2. anaerobic glycerol 3 phosphate dehydrogenase (R_rxn08558), EC 1.1.5.3, 1.1.99.5
   Glycerol 3-phosphate + 2-Demethylmenaquinone 8 => Dihydroxyacetone phosphate + 2-Demethylmenaquinol 8  (cytosol)
   Genes: Pseudomonas_E_qingdaonensis_S29_bc29__testmultiplegenomes.RAST.CDS.6284

Lipid A-core biosynthesis (E. coli K-12)
1. RXN0 5118c (R_rxn08710), EC 2.4.-.-
   3 H+ + ADP-L-glycero-D-manno-heptose + KDO(2)-lipid (A) <=> ADP + Heptosyl-kdo2-lipidA  (cytosol)
   Genes: Pseudomonas_E_qingdaonensis_S29_bc29__testmultiplegenomes.RAST.CDS.5368
2. RXN0 5061c (R_rxn08711), EC 2.-.-.-
   ADP-L-glycero-D-manno-heptose + Heptosyl-kdo2-lipidA <=> ADP + Heptosyl-heptosyl-kdo2-lipidA  (cytosol)
   Genes: Pseudomonas_E_qingdaonensis_S29_bc29__testmultiplegenomes.RAST.CDS.5367

superpathway of methylglyoxal degradation
1. DLACTDEHYDROGFAD RXNcmetaexpCPD 9956 (R_rxn08783), EC 1.1.-.-, 1.1.2.4, 1.1.5.-
   D-Lactate + Ubiquinone-8 => Pyruvate + Ubiquinol-8  (cytosol)
   Genes: Pseudomonas_E_qingdaonensis_S29_bc29__testmultiplegenomes.RAST.CDS.143

TCA cycle VII (acetate-producers)
1. FAD dependent malate dehydrogenase (R_rxn08900), EC 1.1.5.4, 1.1.99.16
   L-Malate + Ubiquinone-8 => Oxaloacetate + Ubiquinol-8  (cytosol)
   Genes: Pseudomonas_E_qingdaonensis_S29_bc29__testmultiplegenomes.RAST.CDS.2105 or Pseudomonas_E_qingdaonensis_S29_bc29__testmultiplegenomes.RAST.CDS.2106 or Pseudomonas_E_qingdaonensis_S29_bc29__testmultiplegenomes.RAST.CDS.3802 or Pseudomonas_E_qingdaonensis_S29_bc29__testmultiplegenomes.RAST.CDS.570

aerobic respiration I (cytochrome c)
1. dihydronicotinamide adenine dinucleotide coenzyme Q reductase (R_rxn08975), EC 1.6.5.2, 1.6.5.3, 1.6.5.9
   H+ + NADH + Ubiquinone-8 => NAD+ + Ubiquinol-8  (cytosol)
   Genes: (Pseudomonas_E_qingdaonensis_S29_bc29__testmultiplegenomes.RAST.CDS.5872 or Pseudomonas_E_qingdaonensis_S29_bc29__testmultiplegenomes.RAST.CDS.5871) or (Pseudomonas_E_qingdaonensis_S29_bc29__testmultiplegenomes.RAST.CDS.1498 or Pseudomonas_E_qingdaonensis_S29_bc29__testmultiplegenomes.RAST.CDS.4722 or Pseudomonas_E_qingdaonensis_S29_bc29__testmultiplegenomes.RAST.CDS.4723)
2. fumarate reductase complex ie FRD involved in anaerobic respiration repressed in aerobic respiration (R_rxn09272), EC 1.3.5.1, 1.3.99.1
   Succinate + Ubiquinone-8 => Fumarate + Ubiquinol-8  (cytosol)
   Genes: (Pseudomonas_E_qingdaonensis_S29_bc29__testmultiplegenomes.RAST.CDS.2583 and Pseudomonas_E_qingdaonensis_S29_bc29__testmultiplegenomes.RAST.CDS.2582) or Pseudomonas_E_qingdaonensis_S29_bc29__testmultiplegenomes.RAST.CDS.2579 or (Pseudomonas_E_qingdaonensis_S29_bc29__testmultiplegenomes.RAST.CDS.2581 or Pseudomonas_E_qingdaonensis_S29_bc29__testmultiplegenomes.RAST.CDS.2580)

acetoin degradation
1. acetyl CoA acetoin O acetyltransferase (R_rxn09953), EC 2.3.1.190
   NAD+ + CoA + actn_R <=> H+ + NADH + Acetyl-CoA + Acetaldehyde  (cytosol)
   Genes: Pseudomonas_E_qingdaonensis_S29_bc29__testmultiplegenomes.RAST.CDS.4089 or (Pseudomonas_E_qingdaonensis_S29_bc29__testmultiplegenomes.RAST.CDS.4091 or Pseudomonas_E_qingdaonensis_S29_bc29__testmultiplegenomes.RAST.CDS.4090)

superpathway of phospholipid biosynthesis I (bacteria)
1. acyl CoA sn glycerol 3 phosphate 1 O acyltransferase (R_rxn10204), EC 2.3.1.15
   Glycerol 3-phosphate + Stearoyl-CoA (n-C18:0CoA) => CoA + 1-octadecanoyl-sn-glycerol 3-phosphate  (cytosol)
   Genes: Pseudomonas_E_qingdaonensis_S29_bc29__testmultiplegenomes.RAST.CDS.3324

heterolactic fermentation
1. RXN 3341c (R_rxn11040), EC 1.1.1.343, 1.1.1.44
   NAD+ + 6-Phospho-D-gluconate => CO2 + NADH + D-Ribulose 5-phosphate  (cytosol)
   Genes: Pseudomonas_E_qingdaonensis_S29_bc29__testmultiplegenomes.RAST.CDS.1159

S-methyl-5'-thioadenosine degradation III
1. S methyl 5 thioadenosine amidohydrolase (R_rxn16503), EC 3.5.4.31
   H2O + H+ + 5-Methylthioadenosine => Ammonium + 5'-Deoxy-5'-methylthioinosine  (cytosol)
   Genes: Pseudomonas_E_qingdaonensis_S29_bc29__testmultiplegenomes.RAST.CDS.281

base-degraded thiamine salvage
1. 4 amino 5 aminomethyl 2 methylpyrimidine aminohydrolase (R_rxn16839), EC 3.5.99.2
   H2O + H+ + (4-amino-2-methylpyrimidin-5-yl)methanaminium <=> Ammonium + 4-Amino-5-hydroxymethyl-2-methylpyrimidine  (cytosol)
   Genes: (Pseudomonas_E_qingdaonensis_S29_bc29__testmultiplegenomes.RAST.CDS.1877 or Pseudomonas_E_qingdaonensis_S29_bc29__testmultiplegenomes.RAST.CDS.1878) or Pseudomonas_E_qingdaonensis_S29_bc29__testmultiplegenomes.RAST.CDS.1879

lipoate biosynthesis and incorporation III (Bacillus)
1. octanoyl GcvH transferase (R_rxn23336), EC 2.3.1.181
   Octanoyl-ACP (n-C8:0ACP) + Gcv-H <=> H+ + ACP + N(6)-octanoyl-L-lysine residue  (cytosol)
   Genes: Pseudomonas_E_qingdaonensis_S29_bc29__testmultiplegenomes.RAST.CDS.5678

L-lysine degradation VII
1. RXN 8243c (R_rxn24718)
   Hydrogen peroxide + 6-Amino-2-oxohexanoate => H2O + CO2 + 5-Aminopentanoate  (cytosol)
   Genes: unknown gene

guanylyl molybdenum cofactor biosynthesis
1. MobA (R_rxn26021), EC 2.7.7.77
   GTP + Mo-molybdopterin <=> Diphosphate + MGD  (cytosol)
   Genes: Pseudomonas_E_qingdaonensis_S29_bc29__testmultiplegenomes.RAST.CDS.1088

glycogen degradation I
1. maltodextrin phosphorylase (R_rxn26127), EC 2.4.1.1
   Phosphate + Maltotetraose => D-Glucose 1-phosphate + Maltotriose  (cytosol)
   Genes: Pseudomonas_E_qingdaonensis_S29_bc29__testmultiplegenomes.RAST.CDS.4371 or Pseudomonas_E_qingdaonensis_S29_bc29__testmultiplegenomes.RAST.CDS.4370 or Pseudomonas_E_qingdaonensis_S29_bc29__testmultiplegenomes.RAST.CDS.4369

cytidylyl molybdenum cofactor biosynthesis
1. molybdenum cofactor cytidylyltransferase (R_rxn26361), EC 2.7.7.76
   CTP + Mo-molybdopterin <=> Diphosphate + MCD  (cytosol)
   Genes: Pseudomonas_E_qingdaonensis_S29_bc29__testmultiplegenomes.RAST.CDS.1231

thiazole biosynthesis II (aerobic bacteria)
1. thiazole synthase (R_rxn27289), EC 2.8.1.10
   2 H2O + H+ + 2-[(2R,5Z)-2-Carboxy-4-methylthiazol-5(2H)-ylidene]ethyl phosphate + C-terminal Gly-Gly residue => 1-deoxy-D-xylulose 5-phosphate + imogly + C-terminal Gly-NH-CH(2)-C(O)SH residue  (cytosol)
   Genes: Pseudomonas_E_qingdaonensis_S29_bc29__testmultiplegenomes.RAST.CDS.5243

biotin biosynthesis II
1. L lysine 8 amino 7 oxononanoate aminotransferase (R_rxn40439), EC 2.6.1.105
   L-Lysine + 8-Amino-7-oxononanoate <=> 7,8-Diaminononanoate + L 2 Aminoadipate 6 semialdehyde  (cytosol)
   Genes: Pseudomonas_E_qingdaonensis_S29_bc29__testmultiplegenomes.RAST.CDS.4302

bis(guanylyl molybdenum cofactor) biosynthesis
1. R_rxn41683
   H+ + Mo-molybdopterin + M02488 <=> H2O + bis(molybdenum cofactor)  (cytosol)
   Genes: Pseudomonas_E_qingdaonensis_S29_bc29__testmultiplegenomes.RAST.CDS.1088
2. R_rxn44539, EC 2.7.7.77
   2 GTP + bis(molybdenum cofactor) <=> 2 Diphosphate + bis(guanylyl molybdopterin) cofactor  (cytosol)
   Genes: Pseudomonas_E_qingdaonensis_S29_bc29__testmultiplegenomes.RAST.CDS.1088

L-lysine degradation V
1. R_rxn42530
   H2O + O2 + D-Lysine <=> Ammonium + Hydrogen peroxide + 6-Amino-2-oxohexanoate  (cytosol)
   Genes: Pseudomonas_E_qingdaonensis_S29_bc29__testmultiplegenomes.RAST.CDS.1038 or Pseudomonas_E_qingdaonensis_S29_bc29__testmultiplegenomes.RAST.CDS.1037

pyoverdine I biosynthesis
1. R_rxn42682, EC 1.14.13.195
   O2 + NADPH + Ornithine <=> H2O + NADP+ + (2S)-2-azaniumyl-5-(hydroxyamino)pentanoate  (cytosol)
   Genes: Pseudomonas_E_qingdaonensis_S29_bc29__testmultiplegenomes.RAST.CDS.2451

arsenic detoxification (yeast)
1. arsenite proton antiport (R_rxn42976)
   H+ [extracellular space] + Arsenite [cytosol] <=> H+ [cytosol] + Arsenite [extracellular space]
   Genes: Pseudomonas_E_qingdaonensis_S29_bc29__testmultiplegenomes.RAST.CDS.5902 or Pseudomonas_E_qingdaonensis_S29_bc29__testmultiplegenomes.RAST.CDS.5903

methylerythritol phosphate pathway I
1. R_rxn43581, EC 1.17.7.3
   H2O + 1-hydroxy-2-methyl-2-(E)-butenyl 4-diphosphate + Oxidized-flavodoxins <=> 2 H+ + 2-C-methyl-D-erythritol 2,4-cyclodiphosphate + Reduced-flavodoxins  (cytosol)
   Genes: Pseudomonas_E_qingdaonensis_S29_bc29__testmultiplegenomes.RAST.CDS.3609 or Pseudomonas_E_qingdaonensis_S29_bc29__testmultiplegenomes.RAST.CDS.3608

methanogenesis from H2 and CO2
1. R_rxn46184, EC 1.2.7.12
   H2O + 2 Oxidized ferredoxin + Formyl-methanofurans <=> H+ + CO2 + 2 Reduced ferredoxin + Methanofurans  (cytosol)
   Genes: Pseudomonas_E_qingdaonensis_S29_bc29__testmultiplegenomes.RAST.CDS.4959

cyanophycin metabolism
1. R_rxn46365, EC 6.3.2.29
   ATP + L-Aspartate + [L-4-(L-arginin-2-N-yl)aspartate]3 <=> H+ + ADP + Phosphate + cyanophycin primer-L-aspartate  (cytosol)
   Genes: Pseudomonas_E_qingdaonensis_S29_bc29__testmultiplegenomes.RAST.CDS.262

prenylated FMNH2 biosynthesis
1. R_rxn46694, EC 2.5.1.129
   Reduced FMN + DMAP <=> Phosphate + 3,3,4,5-tetramethyl-7-[(2S,3S,4R)-2,3,4-trihydroxy-5-(phosphonatooxy)pentyl]-2,3-dihydro-1H,7H-naphtho[1,8-fg]pteridine-9,11(8H,10H)-dione  (cytosol)
   Genes: Pseudomonas_E_qingdaonensis_S29_bc29__testmultiplegenomes.RAST.CDS.5652